KBase model GCF_000759475.1: Taurine and hypotaurine metabolism
Organism: Pantoea rwandensis
3 reactions and 3 genes.
The model file names no subsystems; reactions are grouped by the subsystem or pathway that their identifiers have in BiGG, VMH, KEGG or MetaCyc, so a group may be only a fragment of its pathway.

1. ATP:acetate phosphotransferase (rxn00225_c0), EC 2.7.2.1, 2.7.2.15
   ATP + Acetate <=> ADP + Acetylphosphate  (cytosol)
   Genes: LH22_RS08695

2. acetyl-CoA:phosphate acetyltransferase (rxn00173_c0), EC 2.3.1.8
   Phosphate + Acetyl-CoA <=> CoA + Acetylphosphate  (cytosol)
   Genes: LH22_RS08690

3. Taurine, 2-oxoglutarate:O2 oxidoreductase (sulfite-forming) (rxn03630_c0), EC 1.14.11.17
   O2 + 2-Oxoglutarate + Taurine => CO2 + Succinate + Sulfite + Aminoacetaldehyde  (cytosol)
   Genes: LH22_RS03935